Pancreatic triacylglycerol lipase (gene PNLIP, UniProt P16233, HMDBP00221, locus 10q26.1); also called PL, Pancreatic lipase, PTL (part 23 of 28)

Organism: Homo sapiens

Associated metabolites
TG(20:3n6/22:5(4Z,7Z,10Z,13Z,16Z)/22:5(4Z,7Z,10Z,13Z,16Z)); TG(20:3n6/22:5(4Z,7Z,10Z,13Z,16Z)/18:3(9Z,12Z,15Z)); TG(20:3n6/22:5(4Z,7Z,10Z,13Z,16Z)/18:4(6Z,9Z,12Z,15Z)); TG(20:3n6/22:5(4Z,7Z,10Z,13Z,16Z)/20:4(8Z,11Z,14Z,17Z)); TG(20:3n6/22:5(4Z,7Z,10Z,13Z,16Z)/20:5(5Z,8Z,11Z,14Z,17Z)); TG(20:3n6/22:5(4Z,7Z,10Z,13Z,16Z)/22:5(7Z,10Z,13Z,16Z,19Z)); TG(20:3n6/22:5(4Z,7Z,10Z,13Z,16Z)/22:6(4Z,7Z,10Z,13Z,16Z,19Z)); TG(20:3n6/22:5(4Z,7Z,10Z,13Z,16Z)/O-18:0); TG(20:3n6/18:3(9Z,12Z,15Z)/20:3n6); TG(20:3n6/18:3(9Z,12Z,15Z)/20:4(5Z,8Z,11Z,14Z)); TG(20:3n6/18:3(9Z,12Z,15Z)/22:2(13Z,16Z)); TG(20:3n6/18:3(9Z,12Z,15Z)/22:4(7Z,10Z,13Z,16Z)); TG(20:3n6/18:3(9Z,12Z,15Z)/22:5(4Z,7Z,10Z,13Z,16Z)); TG(20:3n6/18:3(9Z,12Z,15Z)/18:3(9Z,12Z,15Z)); TG(20:3n6/18:3(9Z,12Z,15Z)/18:4(6Z,9Z,12Z,15Z)); TG(20:3n6/18:3(9Z,12Z,15Z)/20:4(8Z,11Z,14Z,17Z)); TG(20:3n6/18:3(9Z,12Z,15Z)/20:5(5Z,8Z,11Z,14Z,17Z)); TG(20:3n6/18:3(9Z,12Z,15Z)/22:5(7Z,10Z,13Z,16Z,19Z)); TG(20:3n6/18:3(9Z,12Z,15Z)/22:6(4Z,7Z,10Z,13Z,16Z,19Z)); TG(20:3n6/18:3(9Z,12Z,15Z)/O-18:0); TG(20:3n6/18:4(6Z,9Z,12Z,15Z)/20:3n6); TG(20:3n6/18:4(6Z,9Z,12Z,15Z)/20:4(5Z,8Z,11Z,14Z)); TG(20:3n6/18:4(6Z,9Z,12Z,15Z)/22:2(13Z,16Z)); TG(20:3n6/18:4(6Z,9Z,12Z,15Z)/22:4(7Z,10Z,13Z,16Z)); TG(20:3n6/18:4(6Z,9Z,12Z,15Z)/22:5(4Z,7Z,10Z,13Z,16Z)); TG(20:3n6/18:4(6Z,9Z,12Z,15Z)/18:3(9Z,12Z,15Z)); TG(20:3n6/18:4(6Z,9Z,12Z,15Z)/18:4(6Z,9Z,12Z,15Z)); TG(20:3n6/18:4(6Z,9Z,12Z,15Z)/20:4(8Z,11Z,14Z,17Z)); TG(20:3n6/18:4(6Z,9Z,12Z,15Z)/20:5(5Z,8Z,11Z,14Z,17Z)); TG(20:3n6/18:4(6Z,9Z,12Z,15Z)/22:5(7Z,10Z,13Z,16Z,19Z)); TG(20:3n6/18:4(6Z,9Z,12Z,15Z)/22:6(4Z,7Z,10Z,13Z,16Z,19Z)); TG(20:3n6/18:4(6Z,9Z,12Z,15Z)/O-18:0); TG(20:3n6/20:4(8Z,11Z,14Z,17Z)/20:3n6); TG(20:3n6/20:4(8Z,11Z,14Z,17Z)/20:4(5Z,8Z,11Z,14Z)); TG(20:3n6/20:4(8Z,11Z,14Z,17Z)/22:2(13Z,16Z)); TG(20:3n6/20:4(8Z,11Z,14Z,17Z)/22:4(7Z,10Z,13Z,16Z)); TG(20:3n6/20:4(8Z,11Z,14Z,17Z)/22:5(4Z,7Z,10Z,13Z,16Z)); TG(20:3n6/20:4(8Z,11Z,14Z,17Z)/18:3(9Z,12Z,15Z)); TG(20:3n6/20:4(8Z,11Z,14Z,17Z)/18:4(6Z,9Z,12Z,15Z)); TG(20:3n6/20:4(8Z,11Z,14Z,17Z)/20:4(8Z,11Z,14Z,17Z)); TG(20:3n6/20:4(8Z,11Z,14Z,17Z)/20:5(5Z,8Z,11Z,14Z,17Z)); TG(20:3n6/20:4(8Z,11Z,14Z,17Z)/22:5(7Z,10Z,13Z,16Z,19Z)); TG(20:3n6/20:4(8Z,11Z,14Z,17Z)/22:6(4Z,7Z,10Z,13Z,16Z,19Z)); TG(20:3n6/20:4(8Z,11Z,14Z,17Z)/O-18:0); TG(20:3n6/20:5(5Z,8Z,11Z,14Z,17Z)/20:3n6); TG(20:3n6/20:5(5Z,8Z,11Z,14Z,17Z)/20:4(5Z,8Z,11Z,14Z)); TG(20:3n6/20:5(5Z,8Z,11Z,14Z,17Z)/22:2(13Z,16Z)); TG(20:3n6/20:5(5Z,8Z,11Z,14Z,17Z)/22:4(7Z,10Z,13Z,16Z)); TG(20:3n6/20:5(5Z,8Z,11Z,14Z,17Z)/22:5(4Z,7Z,10Z,13Z,16Z)); TG(20:3n6/20:5(5Z,8Z,11Z,14Z,17Z)/18:3(9Z,12Z,15Z)); TG(20:3n6/20:5(5Z,8Z,11Z,14Z,17Z)/18:4(6Z,9Z,12Z,15Z)); TG(20:3n6/20:5(5Z,8Z,11Z,14Z,17Z)/20:4(8Z,11Z,14Z,17Z)); TG(20:3n6/20:5(5Z,8Z,11Z,14Z,17Z)/20:5(5Z,8Z,11Z,14Z,17Z)); TG(20:3n6/20:5(5Z,8Z,11Z,14Z,17Z)/22:5(7Z,10Z,13Z,16Z,19Z)); TG(20:3n6/20:5(5Z,8Z,11Z,14Z,17Z)/22:6(4Z,7Z,10Z,13Z,16Z,19Z)); TG(20:3n6/20:5(5Z,8Z,11Z,14Z,17Z)/O-18:0); TG(20:3n6/22:5(7Z,10Z,13Z,16Z,19Z)/20:3n6); TG(20:3n6/22:5(7Z,10Z,13Z,16Z,19Z)/20:4(5Z,8Z,11Z,14Z)); TG(20:3n6/22:5(7Z,10Z,13Z,16Z,19Z)/22:2(13Z,16Z)); TG(20:3n6/22:5(7Z,10Z,13Z,16Z,19Z)/22:4(7Z,10Z,13Z,16Z)); TG(20:3n6/22:5(7Z,10Z,13Z,16Z,19Z)/22:5(4Z,7Z,10Z,13Z,16Z)); TG(20:3n6/22:5(7Z,10Z,13Z,16Z,19Z)/18:3(9Z,12Z,15Z)); TG(20:3n6/22:5(7Z,10Z,13Z,16Z,19Z)/18:4(6Z,9Z,12Z,15Z)); TG(20:3n6/22:5(7Z,10Z,13Z,16Z,19Z)/20:4(8Z,11Z,14Z,17Z)); TG(20:3n6/22:5(7Z,10Z,13Z,16Z,19Z)/20:5(5Z,8Z,11Z,14Z,17Z)); TG(20:3n6/22:5(7Z,10Z,13Z,16Z,19Z)/22:5(7Z,10Z,13Z,16Z,19Z)); TG(20:3n6/22:5(7Z,10Z,13Z,16Z,19Z)/22:6(4Z,7Z,10Z,13Z,16Z,19Z)); TG(20:3n6/22:5(7Z,10Z,13Z,16Z,19Z)/O-18:0); TG(20:3n6/22:6(4Z,7Z,10Z,13Z,16Z,19Z)/20:3n6); TG(20:3n6/22:6(4Z,7Z,10Z,13Z,16Z,19Z)/20:4(5Z,8Z,11Z,14Z)); TG(20:3n6/22:6(4Z,7Z,10Z,13Z,16Z,19Z)/22:2(13Z,16Z)); TG(20:3n6/22:6(4Z,7Z,10Z,13Z,16Z,19Z)/22:4(7Z,10Z,13Z,16Z)); TG(20:3n6/22:6(4Z,7Z,10Z,13Z,16Z,19Z)/22:5(4Z,7Z,10Z,13Z,16Z)); TG(20:3n6/22:6(4Z,7Z,10Z,13Z,16Z,19Z)/18:3(9Z,12Z,15Z)); TG(20:3n6/22:6(4Z,7Z,10Z,13Z,16Z,19Z)/18:4(6Z,9Z,12Z,15Z)); TG(20:3n6/22:6(4Z,7Z,10Z,13Z,16Z,19Z)/20:4(8Z,11Z,14Z,17Z)); TG(20:3n6/22:6(4Z,7Z,10Z,13Z,16Z,19Z)/20:5(5Z,8Z,11Z,14Z,17Z)); TG(20:3n6/22:6(4Z,7Z,10Z,13Z,16Z,19Z)/22:5(7Z,10Z,13Z,16Z,19Z)); TG(20:3n6/22:6(4Z,7Z,10Z,13Z,16Z,19Z)/22:6(4Z,7Z,10Z,13Z,16Z,19Z)); TG(20:3n6/22:6(4Z,7Z,10Z,13Z,16Z,19Z)/O-18:0); TG(20:3n6/O-18:0/20:3n6); TG(20:3n6/O-18:0/20:4(5Z,8Z,11Z,14Z)); TG(20:3n6/O-18:0/22:2(13Z,16Z)); TG(20:3n6/O-18:0/22:4(7Z,10Z,13Z,16Z)); TG(20:3n6/O-18:0/22:5(4Z,7Z,10Z,13Z,16Z)); TG(20:3n6/O-18:0/18:3(9Z,12Z,15Z)); TG(20:3n6/O-18:0/18:4(6Z,9Z,12Z,15Z)); TG(20:3n6/O-18:0/20:4(8Z,11Z,14Z,17Z)); TG(20:3n6/O-18:0/20:5(5Z,8Z,11Z,14Z,17Z)); TG(20:3n6/O-18:0/22:5(7Z,10Z,13Z,16Z,19Z)); TG(20:3n6/O-18:0/22:6(4Z,7Z,10Z,13Z,16Z,19Z)); TG(20:4(5Z,8Z,11Z,14Z)/14:0/22:2(13Z,16Z)); TG(20:4(5Z,8Z,11Z,14Z)/14:0/22:4(7Z,10Z,13Z,16Z)); TG(20:4(5Z,8Z,11Z,14Z)/14:0/22:5(4Z,7Z,10Z,13Z,16Z)); TG(20:4(5Z,8Z,11Z,14Z)/14:0/18:4(6Z,9Z,12Z,15Z)); TG(20:4(5Z,8Z,11Z,14Z)/14:0/20:4(8Z,11Z,14Z,17Z)); TG(20:4(5Z,8Z,11Z,14Z)/14:0/20:5(5Z,8Z,11Z,14Z,17Z)); TG(20:4(5Z,8Z,11Z,14Z)/14:0/22:5(7Z,10Z,13Z,16Z,19Z)); TG(20:4(5Z,8Z,11Z,14Z)/14:0/22:6(4Z,7Z,10Z,13Z,16Z,19Z)); TG(20:4(5Z,8Z,11Z,14Z)/14:0/O-18:0); TG(20:4(5Z,8Z,11Z,14Z)/15:0/20:4(5Z,8Z,11Z,14Z)); TG(20:4(5Z,8Z,11Z,14Z)/15:0/22:2(13Z,16Z)); TG(20:4(5Z,8Z,11Z,14Z)/15:0/22:4(7Z,10Z,13Z,16Z)); TG(20:4(5Z,8Z,11Z,14Z)/15:0/22:5(4Z,7Z,10Z,13Z,16Z)); TG(20:4(5Z,8Z,11Z,14Z)/15:0/18:3(9Z,12Z,15Z)); TG(20:4(5Z,8Z,11Z,14Z)/15:0/18:4(6Z,9Z,12Z,15Z)); TG(20:4(5Z,8Z,11Z,14Z)/15:0/20:4(8Z,11Z,14Z,17Z)); TG(20:4(5Z,8Z,11Z,14Z)/15:0/20:5(5Z,8Z,11Z,14Z,17Z)); TG(20:4(5Z,8Z,11Z,14Z)/15:0/22:5(7Z,10Z,13Z,16Z,19Z)); TG(20:4(5Z,8Z,11Z,14Z)/15:0/22:6(4Z,7Z,10Z,13Z,16Z,19Z)); TG(20:4(5Z,8Z,11Z,14Z)/15:0/O-18:0); TG(20:4(5Z,8Z,11Z,14Z)/16:0/20:4(5Z,8Z,11Z,14Z)); TG(20:4(5Z,8Z,11Z,14Z)/16:0/22:2(13Z,16Z)); TG(20:4(5Z,8Z,11Z,14Z)/16:0/22:4(7Z,10Z,13Z,16Z)); TG(20:4(5Z,8Z,11Z,14Z)/16:0/22:5(4Z,7Z,10Z,13Z,16Z)); TG(20:4(5Z,8Z,11Z,14Z)/16:0/18:4(6Z,9Z,12Z,15Z)); TG(20:4(5Z,8Z,11Z,14Z)/16:0/20:4(8Z,11Z,14Z,17Z)); TG(20:4(5Z,8Z,11Z,14Z)/16:0/20:5(5Z,8Z,11Z,14Z,17Z)); TG(20:4(5Z,8Z,11Z,14Z)/16:0/22:5(7Z,10Z,13Z,16Z,19Z)); TG(20:4(5Z,8Z,11Z,14Z)/16:0/O-18:0); TG(20:4(5Z,8Z,11Z,14Z)/18:0/20:4(5Z,8Z,11Z,14Z)); TG(20:4(5Z,8Z,11Z,14Z)/18:0/22:2(13Z,16Z)); TG(20:4(5Z,8Z,11Z,14Z)/18:0/22:4(7Z,10Z,13Z,16Z)); TG(20:4(5Z,8Z,11Z,14Z)/18:0/22:5(4Z,7Z,10Z,13Z,16Z)); TG(20:4(5Z,8Z,11Z,14Z)/18:0/18:4(6Z,9Z,12Z,15Z)); TG(20:4(5Z,8Z,11Z,14Z)/18:0/20:4(8Z,11Z,14Z,17Z)); TG(20:4(5Z,8Z,11Z,14Z)/18:0/20:5(5Z,8Z,11Z,14Z,17Z)); TG(20:4(5Z,8Z,11Z,14Z)/18:0/22:5(7Z,10Z,13Z,16Z,19Z)); TG(20:4(5Z,8Z,11Z,14Z)/18:0/22:6(4Z,7Z,10Z,13Z,16Z,19Z)); TG(20:4(5Z,8Z,11Z,14Z)/18:0/O-18:0); TG(20:4(5Z,8Z,11Z,14Z)/20:0/20:4(5Z,8Z,11Z,14Z)); TG(20:4(5Z,8Z,11Z,14Z)/20:0/22:2(13Z,16Z)); TG(20:4(5Z,8Z,11Z,14Z)/20:0/22:4(7Z,10Z,13Z,16Z)); TG(20:4(5Z,8Z,11Z,14Z)/20:0/22:5(4Z,7Z,10Z,13Z,16Z)); TG(20:4(5Z,8Z,11Z,14Z)/20:0/18:3(9Z,12Z,15Z)); TG(20:4(5Z,8Z,11Z,14Z)/20:0/18:4(6Z,9Z,12Z,15Z)); TG(20:4(5Z,8Z,11Z,14Z)/20:0/20:4(8Z,11Z,14Z,17Z)); TG(20:4(5Z,8Z,11Z,14Z)/20:0/20:5(5Z,8Z,11Z,14Z,17Z)); TG(20:4(5Z,8Z,11Z,14Z)/20:0/22:5(7Z,10Z,13Z,16Z,19Z)); TG(20:4(5Z,8Z,11Z,14Z)/20:0/22:6(4Z,7Z,10Z,13Z,16Z,19Z)); TG(20:4(5Z,8Z,11Z,14Z)/20:0/O-18:0); TG(20:4(5Z,8Z,11Z,14Z)/22:0/20:4(5Z,8Z,11Z,14Z)); TG(20:4(5Z,8Z,11Z,14Z)/22:0/22:2(13Z,16Z)); TG(20:4(5Z,8Z,11Z,14Z)/22:0/22:4(7Z,10Z,13Z,16Z)); TG(20:4(5Z,8Z,11Z,14Z)/22:0/22:5(4Z,7Z,10Z,13Z,16Z)); TG(20:4(5Z,8Z,11Z,14Z)/22:0/18:3(9Z,12Z,15Z)); TG(20:4(5Z,8Z,11Z,14Z)/22:0/18:4(6Z,9Z,12Z,15Z)); TG(20:4(5Z,8Z,11Z,14Z)/22:0/20:4(8Z,11Z,14Z,17Z)); TG(20:4(5Z,8Z,11Z,14Z)/22:0/20:5(5Z,8Z,11Z,14Z,17Z)); TG(20:4(5Z,8Z,11Z,14Z)/22:0/22:5(7Z,10Z,13Z,16Z,19Z)); TG(20:4(5Z,8Z,11Z,14Z)/22:0/22:6(4Z,7Z,10Z,13Z,16Z,19Z)); TG(20:4(5Z,8Z,11Z,14Z)/22:0/O-18:0); TG(20:4(5Z,8Z,11Z,14Z)/24:0/20:4(5Z,8Z,11Z,14Z)); TG(20:4(5Z,8Z,11Z,14Z)/24:0/22:2(13Z,16Z)); TG(20:4(5Z,8Z,11Z,14Z)/24:0/22:4(7Z,10Z,13Z,16Z)); TG(20:4(5Z,8Z,11Z,14Z)/24:0/22:5(4Z,7Z,10Z,13Z,16Z)); TG(20:4(5Z,8Z,11Z,14Z)/24:0/18:3(9Z,12Z,15Z)); TG(20:4(5Z,8Z,11Z,14Z)/24:0/18:4(6Z,9Z,12Z,15Z)); TG(20:4(5Z,8Z,11Z,14Z)/24:0/20:4(8Z,11Z,14Z,17Z)); TG(20:4(5Z,8Z,11Z,14Z)/24:0/20:5(5Z,8Z,11Z,14Z,17Z)); TG(20:4(5Z,8Z,11Z,14Z)/24:0/22:5(7Z,10Z,13Z,16Z,19Z)); TG(20:4(5Z,8Z,11Z,14Z)/24:0/22:6(4Z,7Z,10Z,13Z,16Z,19Z)); TG(20:4(5Z,8Z,11Z,14Z)/24:0/O-18:0); TG(20:4(5Z,8Z,11Z,14Z)/14:1(9Z)/20:4(5Z,8Z,11Z,14Z)); TG(20:4(5Z,8Z,11Z,14Z)/14:1(9Z)/22:2(13Z,16Z)); TG(20:4(5Z,8Z,11Z,14Z)/14:1(9Z)/22:4(7Z,10Z,13Z,16Z)); TG(20:4(5Z,8Z,11Z,14Z)/14:1(9Z)/22:5(4Z,7Z,10Z,13Z,16Z)); TG(20:4(5Z,8Z,11Z,14Z)/14:1(9Z)/18:3(9Z,12Z,15Z)); TG(20:4(5Z,8Z,11Z,14Z)/14:1(9Z)/18:4(6Z,9Z,12Z,15Z)); TG(20:4(5Z,8Z,11Z,14Z)/14:1(9Z)/20:4(8Z,11Z,14Z,17Z)); TG(20:4(5Z,8Z,11Z,14Z)/14:1(9Z)/20:5(5Z,8Z,11Z,14Z,17Z)); TG(20:4(5Z,8Z,11Z,14Z)/14:1(9Z)/22:5(7Z,10Z,13Z,16Z,19Z)); TG(20:4(5Z,8Z,11Z,14Z)/14:1(9Z)/22:6(4Z,7Z,10Z,13Z,16Z,19Z)); TG(20:4(5Z,8Z,11Z,14Z)/14:1(9Z)/O-18:0); TG(20:4(5Z,8Z,11Z,14Z)/16:1(9Z)/20:4(5Z,8Z,11Z,14Z)); TG(20:4(5Z,8Z,11Z,14Z)/16:1(9Z)/22:2(13Z,16Z)); TG(20:4(5Z,8Z,11Z,14Z)/16:1(9Z)/22:4(7Z,10Z,13Z,16Z)); TG(20:4(5Z,8Z,11Z,14Z)/16:1(9Z)/22:5(4Z,7Z,10Z,13Z,16Z)); TG(20:4(5Z,8Z,11Z,14Z)/16:1(9Z)/18:3(9Z,12Z,15Z)); TG(20:4(5Z,8Z,11Z,14Z)/16:1(9Z)/18:4(6Z,9Z,12Z,15Z)); TG(20:4(5Z,8Z,11Z,14Z)/16:1(9Z)/20:4(8Z,11Z,14Z,17Z)); TG(20:4(5Z,8Z,11Z,14Z)/16:1(9Z)/20:5(5Z,8Z,11Z,14Z,17Z)); TG(20:4(5Z,8Z,11Z,14Z)/16:1(9Z)/22:5(7Z,10Z,13Z,16Z,19Z)); TG(20:4(5Z,8Z,11Z,14Z)/16:1(9Z)/22:6(4Z,7Z,10Z,13Z,16Z,19Z)); TG(20:4(5Z,8Z,11Z,14Z)/16:1(9Z)/O-18:0); TG(20:4(5Z,8Z,11Z,14Z)/18:1(11Z)/22:2(13Z,16Z)); TG(20:4(5Z,8Z,11Z,14Z)/18:1(11Z)/22:4(7Z,10Z,13Z,16Z)); TG(20:4(5Z,8Z,11Z,14Z)/18:1(11Z)/22:5(4Z,7Z,10Z,13Z,16Z)); TG(20:4(5Z,8Z,11Z,14Z)/18:1(11Z)/18:3(9Z,12Z,15Z)); TG(20:4(5Z,8Z,11Z,14Z)/18:1(11Z)/18:4(6Z,9Z,12Z,15Z)); TG(20:4(5Z,8Z,11Z,14Z)/18:1(11Z)/20:4(8Z,11Z,14Z,17Z)); TG(20:4(5Z,8Z,11Z,14Z)/18:1(11Z)/20:5(5Z,8Z,11Z,14Z,17Z)); TG(20:4(5Z,8Z,11Z,14Z)/18:1(11Z)/22:5(7Z,10Z,13Z,16Z,19Z)); TG(20:4(5Z,8Z,11Z,14Z)/18:1(11Z)/22:6(4Z,7Z,10Z,13Z,16Z,19Z)); TG(20:4(5Z,8Z,11Z,14Z)/18:1(11Z)/O-18:0); TG(20:4(5Z,8Z,11Z,14Z)/18:1(9Z)/20:4(5Z,8Z,11Z,14Z)); TG(20:4(5Z,8Z,11Z,14Z)/18:1(9Z)/22:2(13Z,16Z)); TG(20:4(5Z,8Z,11Z,14Z)/18:1(9Z)/22:4(7Z,10Z,13Z,16Z)); TG(20:4(5Z,8Z,11Z,14Z)/18:1(9Z)/22:5(4Z,7Z,10Z,13Z,16Z)); TG(20:4(5Z,8Z,11Z,14Z)/18:1(9Z)/18:4(6Z,9Z,12Z,15Z)); TG(20:4(5Z,8Z,11Z,14Z)/18:1(9Z)/20:4(8Z,11Z,14Z,17Z)); TG(20:4(5Z,8Z,11Z,14Z)/18:1(9Z)/O-18:0); TG(20:4(5Z,8Z,11Z,14Z)/20:1(11Z)/20:4(5Z,8Z,11Z,14Z)); TG(20:4(5Z,8Z,11Z,14Z)/20:1(11Z)/22:2(13Z,16Z)); TG(20:4(5Z,8Z,11Z,14Z)/20:1(11Z)/22:4(7Z,10Z,13Z,16Z)); TG(20:4(5Z,8Z,11Z,14Z)/20:1(11Z)/22:5(4Z,7Z,10Z,13Z,16Z)); TG(20:4(5Z,8Z,11Z,14Z)/20:1(11Z)/18:3(9Z,12Z,15Z)); TG(20:4(5Z,8Z,11Z,14Z)/20:1(11Z)/18:4(6Z,9Z,12Z,15Z)); TG(20:4(5Z,8Z,11Z,14Z)/20:1(11Z)/20:4(8Z,11Z,14Z,17Z)); TG(20:4(5Z,8Z,11Z,14Z)/20:1(11Z)/20:5(5Z,8Z,11Z,14Z,17Z)); TG(20:4(5Z,8Z,11Z,14Z)/20:1(11Z)/22:5(7Z,10Z,13Z,16Z,19Z)); TG(20:4(5Z,8Z,11Z,14Z)/20:1(11Z)/22:6(4Z,7Z,10Z,13Z,16Z,19Z)); TG(20:4(5Z,8Z,11Z,14Z)/20:1(11Z)/O-18:0); TG(20:4(5Z,8Z,11Z,14Z)/20:3(5Z,8Z,11Z)/20:4(5Z,8Z,11Z,14Z)); TG(20:4(5Z,8Z,11Z,14Z)/20:3(5Z,8Z,11Z)/22:2(13Z,16Z)); TG(20:4(5Z,8Z,11Z,14Z)/20:3(5Z,8Z,11Z)/22:4(7Z,10Z,13Z,16Z)); TG(20:4(5Z,8Z,11Z,14Z)/20:3(5Z,8Z,11Z)/22:5(4Z,7Z,10Z,13Z,16Z)); TG(20:4(5Z,8Z,11Z,14Z)/20:3(5Z,8Z,11Z)/18:3(9Z,12Z,15Z)); TG(20:4(5Z,8Z,11Z,14Z)/20:3(5Z,8Z,11Z)/18:4(6Z,9Z,12Z,15Z)); TG(20:4(5Z,8Z,11Z,14Z)/20:3(5Z,8Z,11Z)/20:4(8Z,11Z,14Z,17Z)); TG(20:4(5Z,8Z,11Z,14Z)/20:3(5Z,8Z,11Z)/20:5(5Z,8Z,11Z,14Z,17Z)); TG(20:4(5Z,8Z,11Z,14Z)/20:3(5Z,8Z,11Z)/22:5(7Z,10Z,13Z,16Z,19Z)); TG(20:4(5Z,8Z,11Z,14Z)/20:3(5Z,8Z,11Z)/22:6(4Z,7Z,10Z,13Z,16Z,19Z)); TG(20:4(5Z,8Z,11Z,14Z)/20:3(5Z,8Z,11Z)/O-18:0); TG(20:4(5Z,8Z,11Z,14Z)/22:1(13Z)/20:4(5Z,8Z,11Z,14Z)); TG(20:4(5Z,8Z,11Z,14Z)/22:1(13Z)/22:2(13Z,16Z)); TG(20:4(5Z,8Z,11Z,14Z)/22:1(13Z)/22:4(7Z,10Z,13Z,16Z)); TG(20:4(5Z,8Z,11Z,14Z)/22:1(13Z)/22:5(4Z,7Z,10Z,13Z,16Z)); TG(20:4(5Z,8Z,11Z,14Z)/22:1(13Z)/18:3(9Z,12Z,15Z)); TG(20:4(5Z,8Z,11Z,14Z)/22:1(13Z)/18:4(6Z,9Z,12Z,15Z)); TG(20:4(5Z,8Z,11Z,14Z)/22:1(13Z)/20:4(8Z,11Z,14Z,17Z)); TG(20:4(5Z,8Z,11Z,14Z)/22:1(13Z)/20:5(5Z,8Z,11Z,14Z,17Z)); TG(20:4(5Z,8Z,11Z,14Z)/22:1(13Z)/22:5(7Z,10Z,13Z,16Z,19Z)); TG(20:4(5Z,8Z,11Z,14Z)/22:1(13Z)/22:6(4Z,7Z,10Z,13Z,16Z,19Z)); TG(20:4(5Z,8Z,11Z,14Z)/22:1(13Z)/O-18:0); TG(20:4(5Z,8Z,11Z,14Z)/24:1(15Z)/20:4(5Z,8Z,11Z,14Z)); TG(20:4(5Z,8Z,11Z,14Z)/24:1(15Z)/22:2(13Z,16Z)); TG(20:4(5Z,8Z,11Z,14Z)/24:1(15Z)/22:4(7Z,10Z,13Z,16Z)); TG(20:4(5Z,8Z,11Z,14Z)/24:1(15Z)/22:5(4Z,7Z,10Z,13Z,16Z)); TG(20:4(5Z,8Z,11Z,14Z)/24:1(15Z)/18:3(9Z,12Z,15Z)); TG(20:4(5Z,8Z,11Z,14Z)/24:1(15Z)/18:4(6Z,9Z,12Z,15Z)); TG(20:4(5Z,8Z,11Z,14Z)/24:1(15Z)/20:4(8Z,11Z,14Z,17Z)); TG(20:4(5Z,8Z,11Z,14Z)/24:1(15Z)/20:5(5Z,8Z,11Z,14Z,17Z)); TG(20:4(5Z,8Z,11Z,14Z)/24:1(15Z)/22:5(7Z,10Z,13Z,16Z,19Z)); TG(20:4(5Z,8Z,11Z,14Z)/24:1(15Z)/22:6(4Z,7Z,10Z,13Z,16Z,19Z)); TG(20:4(5Z,8Z,11Z,14Z)/24:1(15Z)/O-18:0); TG(20:4(5Z,8Z,11Z,14Z)/18:2(9Z,12Z)/20:4(5Z,8Z,11Z,14Z)); TG(20:4(5Z,8Z,11Z,14Z)/18:2(9Z,12Z)/22:2(13Z,16Z)); TG(20:4(5Z,8Z,11Z,14Z)/18:2(9Z,12Z)/22:4(7Z,10Z,13Z,16Z)); TG(20:4(5Z,8Z,11Z,14Z)/18:2(9Z,12Z)/22:5(4Z,7Z,10Z,13Z,16Z)); TG(20:4(5Z,8Z,11Z,14Z)/18:2(9Z,12Z)/18:4(6Z,9Z,12Z,15Z)); TG(20:4(5Z,8Z,11Z,14Z)/18:2(9Z,12Z)/20:4(8Z,11Z,14Z,17Z)); TG(20:4(5Z,8Z,11Z,14Z)/18:2(9Z,12Z)/O-18:0); TG(20:4(5Z,8Z,11Z,14Z)/18:3(6Z,9Z,12Z)/20:4(5Z,8Z,11Z,14Z)); TG(20:4(5Z,8Z,11Z,14Z)/18:3(6Z,9Z,12Z)/22:2(13Z,16Z)); TG(20:4(5Z,8Z,11Z,14Z)/18:3(6Z,9Z,12Z)/22:4(7Z,10Z,13Z,16Z)); TG(20:4(5Z,8Z,11Z,14Z)/18:3(6Z,9Z,12Z)/22:5(4Z,7Z,10Z,13Z,16Z)); TG(20:4(5Z,8Z,11Z,14Z)/18:3(6Z,9Z,12Z)/18:3(9Z,12Z,15Z)); TG(20:4(5Z,8Z,11Z,14Z)/18:3(6Z,9Z,12Z)/18:4(6Z,9Z,12Z,15Z)); TG(20:4(5Z,8Z,11Z,14Z)/18:3(6Z,9Z,12Z)/20:4(8Z,11Z,14Z,17Z)); TG(20:4(5Z,8Z,11Z,14Z)/18:3(6Z,9Z,12Z)/20:5(5Z,8Z,11Z,14Z,17Z)); TG(20:4(5Z,8Z,11Z,14Z)/18:3(6Z,9Z,12Z)/22:5(7Z,10Z,13Z,16Z,19Z)); TG(20:4(5Z,8Z,11Z,14Z)/18:3(6Z,9Z,12Z)/22:6(4Z,7Z,10Z,13Z,16Z,19Z)); TG(20:4(5Z,8Z,11Z,14Z)/18:3(6Z,9Z,12Z)/O-18:0); TG(20:4(5Z,8Z,11Z,14Z)/20:2n6/20:4(5Z,8Z,11Z,14Z)); TG(20:4(5Z,8Z,11Z,14Z)/20:2n6/22:2(13Z,16Z)); TG(20:4(5Z,8Z,11Z,14Z)/20:2n6/22:4(7Z,10Z,13Z,16Z)); TG(20:4(5Z,8Z,11Z,14Z)/20:2n6/22:5(4Z,7Z,10Z,13Z,16Z)); TG(20:4(5Z,8Z,11Z,14Z)/20:2n6/18:3(9Z,12Z,15Z)); TG(20:4(5Z,8Z,11Z,14Z)/20:2n6/18:4(6Z,9Z,12Z,15Z)); TG(20:4(5Z,8Z,11Z,14Z)/20:2n6/20:4(8Z,11Z,14Z,17Z)); TG(20:4(5Z,8Z,11Z,14Z)/20:2n6/20:5(5Z,8Z,11Z,14Z,17Z)); TG(20:4(5Z,8Z,11Z,14Z)/20:2n6/22:5(7Z,10Z,13Z,16Z,19Z)); TG(20:4(5Z,8Z,11Z,14Z)/20:2n6/22:6(4Z,7Z,10Z,13Z,16Z,19Z)); TG(20:4(5Z,8Z,11Z,14Z)/20:2n6/O-18:0); TG(20:4(5Z,8Z,11Z,14Z)/20:3n6/20:4(5Z,8Z,11Z,14Z)); TG(20:4(5Z,8Z,11Z,14Z)/20:3n6/22:2(13Z,16Z)); TG(20:4(5Z,8Z,11Z,14Z)/20:3n6/22:4(7Z,10Z,13Z,16Z)); TG(20:4(5Z,8Z,11Z,14Z)/20:3n6/22:5(4Z,7Z,10Z,13Z,16Z)); TG(20:4(5Z,8Z,11Z,14Z)/20:3n6/18:3(9Z,12Z,15Z)); TG(20:4(5Z,8Z,11Z,14Z)/20:3n6/18:4(6Z,9Z,12Z,15Z)); TG(20:4(5Z,8Z,11Z,14Z)/20:3n6/20:4(8Z,11Z,14Z,17Z)); TG(20:4(5Z,8Z,11Z,14Z)/20:3n6/20:5(5Z,8Z,11Z,14Z,17Z)); TG(20:4(5Z,8Z,11Z,14Z)/20:3n6/22:5(7Z,10Z,13Z,16Z,19Z)); TG(20:4(5Z,8Z,11Z,14Z)/20:3n6/22:6(4Z,7Z,10Z,13Z,16Z,19Z)); TG(20:4(5Z,8Z,11Z,14Z)/20:3n6/O-18:0); TG(20:4(5Z,8Z,11Z,14Z)/20:4(5Z,8Z,11Z,14Z)/22:2(13Z,16Z)); TG(20:4(5Z,8Z,11Z,14Z)/20:4(5Z,8Z,11Z,14Z)/22:4(7Z,10Z,13Z,16Z)); TG(20:4(5Z,8Z,11Z,14Z)/20:4(5Z,8Z,11Z,14Z)/22:5(4Z,7Z,10Z,13Z,16Z)); TG(20:4(5Z,8Z,11Z,14Z)/20:4(5Z,8Z,11Z,14Z)/18:4(6Z,9Z,12Z,15Z)); TG(20:4(5Z,8Z,11Z,14Z)/20:4(5Z,8Z,11Z,14Z)/20:4(8Z,11Z,14Z,17Z)); TG(20:4(5Z,8Z,11Z,14Z)/20:4(5Z,8Z,11Z,14Z)/20:5(5Z,8Z,11Z,14Z,17Z)); TG(20:4(5Z,8Z,11Z,14Z)/20:4(5Z,8Z,11Z,14Z)/22:5(7Z,10Z,13Z,16Z,19Z)); TG(20:4(5Z,8Z,11Z,14Z)/20:4(5Z,8Z,11Z,14Z)/O-18:0); TG(20:4(5Z,8Z,11Z,14Z)/22:2(13Z,16Z)/20:4(5Z,8Z,11Z,14Z)); TG(20:4(5Z,8Z,11Z,14Z)/22:2(13Z,16Z)/22:2(13Z,16Z)); TG(20:4(5Z,8Z,11Z,14Z)/22:2(13Z,16Z)/22:4(7Z,10Z,13Z,16Z)); TG(20:4(5Z,8Z,11Z,14Z)/22:2(13Z,16Z)/22:5(4Z,7Z,10Z,13Z,16Z)); TG(20:4(5Z,8Z,11Z,14Z)/22:2(13Z,16Z)/18:3(9Z,12Z,15Z)); TG(20:4(5Z,8Z,11Z,14Z)/22:2(13Z,16Z)/18:4(6Z,9Z,12Z,15Z)); TG(20:4(5Z,8Z,11Z,14Z)/22:2(13Z,16Z)/20:4(8Z,11Z,14Z,17Z)); TG(20:4(5Z,8Z,11Z,14Z)/22:2(13Z,16Z)/20:5(5Z,8Z,11Z,14Z,17Z)); TG(20:4(5Z,8Z,11Z,14Z)/22:2(13Z,16Z)/22:5(7Z,10Z,13Z,16Z,19Z)); TG(20:4(5Z,8Z,11Z,14Z)/22:2(13Z,16Z)/22:6(4Z,7Z,10Z,13Z,16Z,19Z)); TG(20:4(5Z,8Z,11Z,14Z)/22:2(13Z,16Z)/O-18:0); TG(20:4(5Z,8Z,11Z,14Z)/22:4(7Z,10Z,13Z,16Z)/20:4(5Z,8Z,11Z,14Z)); TG(20:4(5Z,8Z,11Z,14Z)/22:4(7Z,10Z,13Z,16Z)/22:2(13Z,16Z)); TG(20:4(5Z,8Z,11Z,14Z)/22:4(7Z,10Z,13Z,16Z)/22:4(7Z,10Z,13Z,16Z)); TG(20:4(5Z,8Z,11Z,14Z)/22:4(7Z,10Z,13Z,16Z)/22:5(4Z,7Z,10Z,13Z,16Z)); TG(20:4(5Z,8Z,11Z,14Z)/22:4(7Z,10Z,13Z,16Z)/18:3(9Z,12Z,15Z)); TG(20:4(5Z,8Z,11Z,14Z)/22:4(7Z,10Z,13Z,16Z)/18:4(6Z,9Z,12Z,15Z)); TG(20:4(5Z,8Z,11Z,14Z)/22:4(7Z,10Z,13Z,16Z)/20:4(8Z,11Z,14Z,17Z)); TG(20:4(5Z,8Z,11Z,14Z)/22:4(7Z,10Z,13Z,16Z)/20:5(5Z,8Z,11Z,14Z,17Z)); TG(20:4(5Z,8Z,11Z,14Z)/22:4(7Z,10Z,13Z,16Z)/22:5(7Z,10Z,13Z,16Z,19Z)); TG(20:4(5Z,8Z,11Z,14Z)/22:4(7Z,10Z,13Z,16Z)/22:6(4Z,7Z,10Z,13Z,16Z,19Z)); TG(20:4(5Z,8Z,11Z,14Z)/22:4(7Z,10Z,13Z,16Z)/O-18:0); TG(20:4(5Z,8Z,11Z,14Z)/22:5(4Z,7Z,10Z,13Z,16Z)/20:4(5Z,8Z,11Z,14Z)); TG(20:4(5Z,8Z,11Z,14Z)/22:5(4Z,7Z,10Z,13Z,16Z)/22:2(13Z,16Z)); TG(20:4(5Z,8Z,11Z,14Z)/22:5(4Z,7Z,10Z,13Z,16Z)/22:4(7Z,10Z,13Z,16Z)); TG(20:4(5Z,8Z,11Z,14Z)/22:5(4Z,7Z,10Z,13Z,16Z)/22:5(4Z,7Z,10Z,13Z,16Z)); TG(20:4(5Z,8Z,11Z,14Z)/22:5(4Z,7Z,10Z,13Z,16Z)/18:3(9Z,12Z,15Z)); TG(20:4(5Z,8Z,11Z,14Z)/22:5(4Z,7Z,10Z,13Z,16Z)/18:4(6Z,9Z,12Z,15Z)); TG(20:4(5Z,8Z,11Z,14Z)/22:5(4Z,7Z,10Z,13Z,16Z)/20:4(8Z,11Z,14Z,17Z)); TG(20:4(5Z,8Z,11Z,14Z)/22:5(4Z,7Z,10Z,13Z,16Z)/20:5(5Z,8Z,11Z,14Z,17Z)); TG(20:4(5Z,8Z,11Z,14Z)/22:5(4Z,7Z,10Z,13Z,16Z)/22:5(7Z,10Z,13Z,16Z,19Z)); TG(20:4(5Z,8Z,11Z,14Z)/22:5(4Z,7Z,10Z,13Z,16Z)/22:6(4Z,7Z,10Z,13Z,16Z,19Z)); TG(20:4(5Z,8Z,11Z,14Z)/22:5(4Z,7Z,10Z,13Z,16Z)/O-18:0); TG(20:4(5Z,8Z,11Z,14Z)/18:3(9Z,12Z,15Z)/20:4(5Z,8Z,11Z,14Z)); TG(20:4(5Z,8Z,11Z,14Z)/18:3(9Z,12Z,15Z)/22:2(13Z,16Z)); TG(20:4(5Z,8Z,11Z,14Z)/18:3(9Z,12Z,15Z)/22:4(7Z,10Z,13Z,16Z)); TG(20:4(5Z,8Z,11Z,14Z)/18:3(9Z,12Z,15Z)/22:5(4Z,7Z,10Z,13Z,16Z)); TG(20:4(5Z,8Z,11Z,14Z)/18:3(9Z,12Z,15Z)/18:3(9Z,12Z,15Z)); TG(20:4(5Z,8Z,11Z,14Z)/18:3(9Z,12Z,15Z)/18:4(6Z,9Z,12Z,15Z)); TG(20:4(5Z,8Z,11Z,14Z)/18:3(9Z,12Z,15Z)/20:4(8Z,11Z,14Z,17Z)); TG(20:4(5Z,8Z,11Z,14Z)/18:3(9Z,12Z,15Z)/20:5(5Z,8Z,11Z,14Z,17Z)); TG(20:4(5Z,8Z,11Z,14Z)/18:3(9Z,12Z,15Z)/22:5(7Z,10Z,13Z,16Z,19Z)); TG(20:4(5Z,8Z,11Z,14Z)/18:3(9Z,12Z,15Z)/22:6(4Z,7Z,10Z,13Z,16Z,19Z)); TG(20:4(5Z,8Z,11Z,14Z)/18:3(9Z,12Z,15Z)/O-18:0); TG(20:4(5Z,8Z,11Z,14Z)/18:4(6Z,9Z,12Z,15Z)/20:4(5Z,8Z,11Z,14Z)); TG(20:4(5Z,8Z,11Z,14Z)/18:4(6Z,9Z,12Z,15Z)/22:2(13Z,16Z)); TG(20:4(5Z,8Z,11Z,14Z)/18:4(6Z,9Z,12Z,15Z)/22:4(7Z,10Z,13Z,16Z)); TG(20:4(5Z,8Z,11Z,14Z)/18:4(6Z,9Z,12Z,15Z)/22:5(4Z,7Z,10Z,13Z,16Z)); TG(20:4(5Z,8Z,11Z,14Z)/18:4(6Z,9Z,12Z,15Z)/18:3(9Z,12Z,15Z)); TG(20:4(5Z,8Z,11Z,14Z)/18:4(6Z,9Z,12Z,15Z)/18:4(6Z,9Z,12Z,15Z)); TG(20:4(5Z,8Z,11Z,14Z)/18:4(6Z,9Z,12Z,15Z)/20:4(8Z,11Z,14Z,17Z)); TG(20:4(5Z,8Z,11Z,14Z)/18:4(6Z,9Z,12Z,15Z)/20:5(5Z,8Z,11Z,14Z,17Z)); TG(20:4(5Z,8Z,11Z,14Z)/18:4(6Z,9Z,12Z,15Z)/22:5(7Z,10Z,13Z,16Z,19Z)); TG(20:4(5Z,8Z,11Z,14Z)/18:4(6Z,9Z,12Z,15Z)/22:6(4Z,7Z,10Z,13Z,16Z,19Z)); TG(20:4(5Z,8Z,11Z,14Z)/18:4(6Z,9Z,12Z,15Z)/O-18:0); TG(20:4(5Z,8Z,11Z,14Z)/20:4(8Z,11Z,14Z,17Z)/20:4(5Z,8Z,11Z,14Z)); TG(20:4(5Z,8Z,11Z,14Z)/20:4(8Z,11Z,14Z,17Z)/22:2(13Z,16Z)); TG(20:4(5Z,8Z,11Z,14Z)/20:4(8Z,11Z,14Z,17Z)/22:4(7Z,10Z,13Z,16Z)); TG(20:4(5Z,8Z,11Z,14Z)/20:4(8Z,11Z,14Z,17Z)/22:5(4Z,7Z,10Z,13Z,16Z)); TG(20:4(5Z,8Z,11Z,14Z)/20:4(8Z,11Z,14Z,17Z)/18:3(9Z,12Z,15Z)); TG(20:4(5Z,8Z,11Z,14Z)/20:4(8Z,11Z,14Z,17Z)/18:4(6Z,9Z,12Z,15Z)); TG(20:4(5Z,8Z,11Z,14Z)/20:4(8Z,11Z,14Z,17Z)/20:4(8Z,11Z,14Z,17Z)); TG(20:4(5Z,8Z,11Z,14Z)/20:4(8Z,11Z,14Z,17Z)/20:5(5Z,8Z,11Z,14Z,17Z)); TG(20:4(5Z,8Z,11Z,14Z)/20:4(8Z,11Z,14Z,17Z)/22:5(7Z,10Z,13Z,16Z,19Z)); TG(20:4(5Z,8Z,11Z,14Z)/20:4(8Z,11Z,14Z,17Z)/22:6(4Z,7Z,10Z,13Z,16Z,19Z)); TG(20:4(5Z,8Z,11Z,14Z)/20:4(8Z,11Z,14Z,17Z)/O-18:0); TG(20:4(5Z,8Z,11Z,14Z)/20:5(5Z,8Z,11Z,14Z,17Z)/20:4(5Z,8Z,11Z,14Z)); TG(20:4(5Z,8Z,11Z,14Z)/20:5(5Z,8Z,11Z,14Z,17Z)/22:2(13Z,16Z)); TG(20:4(5Z,8Z,11Z,14Z)/20:5(5Z,8Z,11Z,14Z,17Z)/22:4(7Z,10Z,13Z,16Z)); TG(20:4(5Z,8Z,11Z,14Z)/20:5(5Z,8Z,11Z,14Z,17Z)/22:5(4Z,7Z,10Z,13Z,16Z)); TG(20:4(5Z,8Z,11Z,14Z)/20:5(5Z,8Z,11Z,14Z,17Z)/18:3(9Z,12Z,15Z)); TG(20:4(5Z,8Z,11Z,14Z)/20:5(5Z,8Z,11Z,14Z,17Z)/18:4(6Z,9Z,12Z,15Z)); TG(20:4(5Z,8Z,11Z,14Z)/20:5(5Z,8Z,11Z,14Z,17Z)/20:4(8Z,11Z,14Z,17Z)); TG(20:4(5Z,8Z,11Z,14Z)/20:5(5Z,8Z,11Z,14Z,17Z)/20:5(5Z,8Z,11Z,14Z,17Z)); TG(20:4(5Z,8Z,11Z,14Z)/20:5(5Z,8Z,11Z,14Z,17Z)/22:5(7Z,10Z,13Z,16Z,19Z)); TG(20:4(5Z,8Z,11Z,14Z)/20:5(5Z,8Z,11Z,14Z,17Z)/22:6(4Z,7Z,10Z,13Z,16Z,19Z)); TG(20:4(5Z,8Z,11Z,14Z)/20:5(5Z,8Z,11Z,14Z,17Z)/O-18:0); TG(20:4(5Z,8Z,11Z,14Z)/22:5(7Z,10Z,13Z,16Z,19Z)/20:4(5Z,8Z,11Z,14Z)); TG(20:4(5Z,8Z,11Z,14Z)/22:5(7Z,10Z,13Z,16Z,19Z)/22:2(13Z,16Z)); TG(20:4(5Z,8Z,11Z,14Z)/22:5(7Z,10Z,13Z,16Z,19Z)/22:4(7Z,10Z,13Z,16Z)); TG(20:4(5Z,8Z,11Z,14Z)/22:5(7Z,10Z,13Z,16Z,19Z)/22:5(4Z,7Z,10Z,13Z,16Z)); TG(20:4(5Z,8Z,11Z,14Z)/22:5(7Z,10Z,13Z,16Z,19Z)/18:3(9Z,12Z,15Z)); TG(20:4(5Z,8Z,11Z,14Z)/22:5(7Z,10Z,13Z,16Z,19Z)/18:4(6Z,9Z,12Z,15Z)); TG(20:4(5Z,8Z,11Z,14Z)/22:5(7Z,10Z,13Z,16Z,19Z)/20:4(8Z,11Z,14Z,17Z)); TG(20:4(5Z,8Z,11Z,14Z)/22:5(7Z,10Z,13Z,16Z,19Z)/20:5(5Z,8Z,11Z,14Z,17Z)); TG(20:4(5Z,8Z,11Z,14Z)/22:5(7Z,10Z,13Z,16Z,19Z)/22:5(7Z,10Z,13Z,16Z,19Z)); TG(20:4(5Z,8Z,11Z,14Z)/22:5(7Z,10Z,13Z,16Z,19Z)/22:6(4Z,7Z,10Z,13Z,16Z,19Z)); TG(20:4(5Z,8Z,11Z,14Z)/22:5(7Z,10Z,13Z,16Z,19Z)/O-18:0); TG(20:4(5Z,8Z,11Z,14Z)/22:6(4Z,7Z,10Z,13Z,16Z,19Z)/20:4(5Z,8Z,11Z,14Z)); TG(20:4(5Z,8Z,11Z,14Z)/22:6(4Z,7Z,10Z,13Z,16Z,19Z)/22:2(13Z,16Z)); TG(20:4(5Z,8Z,11Z,14Z)/22:6(4Z,7Z,10Z,13Z,16Z,19Z)/22:4(7Z,10Z,13Z,16Z)); TG(20:4(5Z,8Z,11Z,14Z)/22:6(4Z,7Z,10Z,13Z,16Z,19Z)/22:5(4Z,7Z,10Z,13Z,16Z)); TG(20:4(5Z,8Z,11Z,14Z)/22:6(4Z,7Z,10Z,13Z,16Z,19Z)/18:3(9Z,12Z,15Z)); TG(20:4(5Z,8Z,11Z,14Z)/22:6(4Z,7Z,10Z,13Z,16Z,19Z)/18:4(6Z,9Z,12Z,15Z)); TG(20:4(5Z,8Z,11Z,14Z)/22:6(4Z,7Z,10Z,13Z,16Z,19Z)/20:4(8Z,11Z,14Z,17Z)); TG(20:4(5Z,8Z,11Z,14Z)/22:6(4Z,7Z,10Z,13Z,16Z,19Z)/20:5(5Z,8Z,11Z,14Z,17Z)); TG(20:4(5Z,8Z,11Z,14Z)/22:6(4Z,7Z,10Z,13Z,16Z,19Z)/22:5(7Z,10Z,13Z,16Z,19Z)); TG(20:4(5Z,8Z,11Z,14Z)/22:6(4Z,7Z,10Z,13Z,16Z,19Z)/22:6(4Z,7Z,10Z,13Z,16Z,19Z)); TG(20:4(5Z,8Z,11Z,14Z)/22:6(4Z,7Z,10Z,13Z,16Z,19Z)/O-18:0); TG(20:4(5Z,8Z,11Z,14Z)/O-18:0/20:4(5Z,8Z,11Z,14Z)); TG(20:4(5Z,8Z,11Z,14Z)/O-18:0/22:2(13Z,16Z)); TG(20:4(5Z,8Z,11Z,14Z)/O-18:0/22:4(7Z,10Z,13Z,16Z)); TG(20:4(5Z,8Z,11Z,14Z)/O-18:0/22:5(4Z,7Z,10Z,13Z,16Z)); TG(20:4(5Z,8Z,11Z,14Z)/O-18:0/18:3(9Z,12Z,15Z)); TG(20:4(5Z,8Z,11Z,14Z)/O-18:0/18:4(6Z,9Z,12Z,15Z)); TG(20:4(5Z,8Z,11Z,14Z)/O-18:0/20:4(8Z,11Z,14Z,17Z))